One subsystem of Path2Models BMID000000140425, a genome-scale metabolic model of Gramella forsetii (strain KT0803): 1 reaction and 1 gene.
The model assigns no subsystems; reactions are grouped by the KEGG pathway of their KEGG reaction, so a group may be only a fragment of its pathway. Arrows are two-way because the pipeline did not curate directions.

reaction | equation | compartment | EC | gene rule | PMID
delta2-isopentenyl-diphosphate:tRNA isopentenyltransferase | Dimethylallyl diphosphate + polynucleotide <=> diphosphate(3-) + tRNA containing 6-isopentenyladenosine | intracellular | 2.5.1.75, 2.5.1.8 | GFO_0660 | -

Subsystem: Zeatin biosynthesis